AGORA2 Escherichia coli B41: Transport, periplasmatic (part 5 of 6)
Organism: Escherichia coli B41
1148 reactions.

reaction | equation | compartment | EC | gene rule | PMID
MN2tex: Mn2+ diffusion extracellular to periplasm | Mn2+ [extracellular space] <-> Mn2+ [periplasm] | several | - | - | -
MNt2pp: manganese transport in via proton symport, periplasmatic | proton [periplasm] + Mn2+ [periplasm] -> proton [cytosol] + Mn2+ [cytosol] | several | - | - | -
MNLtex: D-Mannitol diffusion extracellular to periplasm | D-Mannitol [extracellular space] <-> D-Mannitol [periplasm] | several | - | - | -
MNLptspp: mannitol transport via PEP:Pyr PTS, periplasmatic | D-Mannitol [periplasm] + Phosphoenolpyruvate [cytosol] -> D-Mannitol 1-phosphate [cytosol] + Pyruvate [cytosol] | several | - | - | -
MOPStex: 3-(n-Morpholino)Propanesulfonic Acid diffusion extracellular to periplasm | 3-(n-Morpholino)Propanesulfonic Acid [extracellular space] <-> 3-(n-Morpholino)Propanesulfonic Acid [periplasm] | several | - | - | -
MOPSabcpp: MOPS transport via ABC system, periplasmatic | ATP [cytosol] + Water [cytosol] + 3-(n-Morpholino)Propanesulfonic Acid [periplasm] -> ADP [cytosol] + proton [cytosol] + 3-(n-Morpholino)Propanesulfonic Acid [cytosol] + hydrogenphosphate [cytosol] | several | - | - | -
MQN7tepp: Menaquinone 7 secretion, periplasmatic | Menaquinone 7 [cytosol] -> Menaquinone 7 [periplasm] | several | - | - | -
MQN7tex: Menaquinone 7 diffusion extracellular to periplasm | Menaquinone 7 [extracellular space] <-> Menaquinone 7 [periplasm] | several | - | - | -
MRPHN_3GLCtex: Morphine 3-Glucuronide diffusion extracellular to periplasm | Morphine 3-Glucuronide [extracellular space] <-> Morphine 3-Glucuronide [periplasm] | several | - | - | -
MRPHN_3GLCt2pp: Glucuronate transport in via proton symport Morphine 3-Glucuronide, periplasmatic | proton [periplasm] + Morphine 3-Glucuronide [periplasm] -> proton [cytosol] + Morphine 3-Glucuronide [cytosol] | several | - | - | -
MRPHN_6GLCtex: Morphine 6-Glucuronide diffusion extracellular to periplasm | Morphine 6-Glucuronide [extracellular space] <-> Morphine 6-Glucuronide [periplasm] | several | - | - | -
MRPHN_6GLCt2pp: Glucuronate transport in via proton symport Morphine 6-Glucuronide, periplasmatic | proton [periplasm] + Morphine 6-Glucuronide [periplasm] -> proton [cytosol] + Morphine 6-Glucuronide [cytosol] | several | - | - | -
MRPHNtepp: beta-glucuronidase reaction product export Morphine, periplasmatic | Morphine [cytosol] -> Morphine [periplasm] | several | - | - | -
MRPHNtex: Morphine diffusion extracellular to periplasm | Morphine [extracellular space] <-> Morphine [periplasm] | several | - | - | -
MSO3tex: methanesulfonate diffusion extracellular to periplasm | methanesulfonate [extracellular space] <-> methanesulfonate [periplasm] | several | - | - | -
MSO3abcpp: methanesulfonate transport via ABC system (periplasm), periplasmatic | ATP [cytosol] + Water [cytosol] + methanesulfonate [periplasm] -> ADP [cytosol] + proton [cytosol] + methanesulfonate [cytosol] + hydrogenphosphate [cytosol] | several | - | - | -
MTHFTepp: Transport of Thf, Extracellular , periplasmatic | 5-Methyltetrahydrofolate [cytosol] -> 5-Methyltetrahydrofolate [periplasm] | several | - | - | -
MTZ_GLCtex: Metronidazole Beta-D-Glucuronide diffusion extracellular to periplasm | Metronidazole Beta-D-Glucuronide [extracellular space] <-> Metronidazole Beta-D-Glucuronide [periplasm] | several | - | - | -
MTZ_GLCt2pp: Glucuronate transport in via proton symport Metronidazole Beta-D-Glucuronide, periplasmatic | proton [periplasm] + Metronidazole Beta-D-Glucuronide [periplasm] -> proton [cytosol] + Metronidazole Beta-D-Glucuronide [cytosol] | several | - | - | -
MTZtepp: beta-glucuronidase reaction product export Metronidazole, periplasmatic | Metronidazole [cytosol] -> Metronidazole [periplasm] | several | - | - | -
MTZtex: Metronidazole diffusion extracellular to periplasm | Metronidazole [extracellular space] <-> Metronidazole [periplasm] | several | - | - | -
NA1tex: Sodium diffusion extracellular to periplasm | Sodium [extracellular space] <-> Sodium [periplasm] | several | - | - | -
NACt2rpp: Nicotinic acid transport by proton symport reversible, periplasmatic | proton [cytosol] + Nicotinate [cytosol] <-> proton [periplasm] + Nicotinate [periplasm] | several | - | - | -
NACtex: Nicotinate diffusion extracellular to periplasm | Nicotinate [extracellular space] <-> Nicotinate [periplasm] | several | - | - | -
NAt3_1pp: Sodium Proton Antiporter (H:Na Is 1:1), periplasmatic | proton [periplasm] + Sodium [cytosol] <-> proton [cytosol] + Sodium [periplasm] | several | - | - | -
NCAMt2rpp: Nicotinamide transport by proton symport reversible, periplasmatic | proton [cytosol] + Nicotinamide [cytosol] <-> proton [periplasm] + Nicotinamide [periplasm] | several | - | - | -
NCAMtex: Nicotinamide diffusion extracellular to periplasm | Nicotinamide [extracellular space] <-> Nicotinamide [periplasm] | several | - | - | -
NH4tbpp: Transport of Ammonium ion, periplasmatic | Ammonium [periplasm] <-> Ammonium [cytosol] | several | - | - | -
NH4tex: Ammonium diffusion extracellular to periplasm | Ammonium [extracellular space] <-> Ammonium [periplasm] | several | - | - | -
NMNtex: NMN diffusion extracellular to periplasm | NMN [extracellular space] <-> NMN [periplasm] | several | - | - | -
NMNPpp: NMN permease, periplasmatic | NMN [periplasm] -> NMN [cytosol] | several | - | - | -
NO2tex: Nitrite diffusion extracellular to periplasm | Nitrite [extracellular space] <-> Nitrite [periplasm] | several | - | - | -
NO2t2pp: nitrite transport in via proton symport, irreversible, periplasmatic | proton [periplasm] + Nitrite [periplasm] -> proton [cytosol] + Nitrite [cytosol] | several | - | - | -
NO3t7pp: nitrate transport in via nitrite antiport, periplasmatic | Nitrite [cytosol] + Nitrate [periplasm] -> Nitrite [periplasm] + Nitrate [cytosol] | several | - | - | -
NO3tex: Nitrate diffusion extracellular to periplasm | Nitrate [extracellular space] <-> Nitrate [periplasm] | several | - | - | -
NO3abcpp: nitrate transport via ABC system, periplasmatic | ATP [cytosol] + Water [cytosol] + Nitrate [periplasm] -> ADP [cytosol] + proton [cytosol] + Nitrate [cytosol] + hydrogenphosphate [cytosol] | several | 3.6.3.26 | - | -
NSLDP_M5_GLCtex: Nisoldipine (M5) Glucuronide diffusion extracellular to periplasm | Nisoldipine (M5) Glucuronide [extracellular space] <-> Nisoldipine (M5) Glucuronide [periplasm] | several | - | - | -
NSLDP_M5_GLCt2pp: Glucuronate transport in via proton symport Nisoldipine (M5) Glucuronide, periplasmatic | proton [periplasm] + Nisoldipine (M5) Glucuronide [periplasm] -> proton [cytosol] + Nisoldipine (M5) Glucuronide [cytosol] | several | - | - | -
NSLDP_M5tepp: beta-glucuronidase reaction product export Nisoldipine (M5), periplasmatic | Nisoldipine (M5) [cytosol] -> Nisoldipine (M5) [periplasm] | several | - | - | -
NSLDP_M5tex: Nisoldipine (M5) diffusion extracellular to periplasm | Nisoldipine (M5) [extracellular space] <-> Nisoldipine (M5) [periplasm] | several | - | - | -
NVERP_GLCtex: Norverapamil Glucuronide diffusion extracellular to periplasm | Norverapamil Glucuronide [extracellular space] <-> Norverapamil Glucuronide [periplasm] | several | - | - | -
NVERP_GLCt2pp: Glucuronate transport in via proton symport Norverapamil Glucuronide, periplasmatic | proton [periplasm] + Norverapamil Glucuronide [periplasm] -> proton [cytosol] + Norverapamil Glucuronide [cytosol] | several | - | - | -
NVERPtex: Norverapamil diffusion extracellular to periplasm | Norverapamil [extracellular space] <-> Norverapamil [periplasm] | several | - | - | -
N_OH_PHTN_GLCtex: N-Hydroxylated Phenacetin Glucuronide diffusion extracellular to periplasm | N-Hydroxylated Phenacetin Glucuronide [extracellular space] <-> N-Hydroxylated Phenacetin Glucuronide [periplasm] | several | - | - | -
N_OH_PHTN_GLCt2pp: Glucuronate transport in via proton symport N-Hydroxylated Phenacetin Glucuronide, periplasmatic | N-Hydroxylated Phenacetin Glucuronide [periplasm] + proton [periplasm] -> N-Hydroxylated Phenacetin Glucuronide [cytosol] + proton [cytosol] | several | - | - | -
N_OH_PHTNtepp: beta-glucuronidase reaction product export N-Hydroxylated Phenacetin, periplasmatic | N-Hydroxylated Phenacetin [cytosol] -> N-Hydroxylated Phenacetin [periplasm] | several | - | - | -
N_OH_PHTNtex: N-Hydroxylated Phenacetin diffusion extracellular to periplasm | N-Hydroxylated Phenacetin [extracellular space] <-> N-Hydroxylated Phenacetin [periplasm] | several | - | - | -
O2t5ipp: O2 transport in via diffusion, periplasmatic | O2 [periplasm] -> O2 [cytosol] | several | - | - | -
O2tex: O2 diffusion extracellular to periplasm | O2 [extracellular space] <-> O2 [periplasm] | several | - | - | -
OCDCAtex: octadecanoate (n-C18:0) diffusion extracellular to periplasm | octadecanoate (n-C18:0) [extracellular space] <-> octadecanoate (n-C18:0) [periplasm] | several | - | - | -
OCDCAt2pp: Octadecanoate transport via proton symport, periplasmatic | proton [periplasm] + octadecanoate (n-C18:0) [periplasm] -> proton [cytosol] + octadecanoate (n-C18:0) [cytosol] | several | - | - | -
ODSM_EGLTMN_GLCtex: O-Desmethylepigalantamine Glucuronide diffusion extracellular to periplasm | O-Desmethylepigalantamine Glucuronide [extracellular space] <-> O-Desmethylepigalantamine Glucuronide [periplasm] | several | - | - | -
ODSM_EGLTMN_GLCt2pp: Glucuronate transport in via proton symport O-Desmethylepigalantamine Glucuronide, periplasmatic | proton [periplasm] + O-Desmethylepigalantamine Glucuronide [periplasm] -> proton [cytosol] + O-Desmethylepigalantamine Glucuronide [cytosol] | several | - | - | -
ODSM_EGLTMNtepp: beta-glucuronidase reaction product export O-Desmethylepigalantamine, periplasmatic | O-Desmethylepigalantamine [cytosol] -> O-Desmethylepigalantamine [periplasm] | several | - | - | -
ODSM_EGLTMNtex: O-Desmethylepigalantamine diffusion extracellular to periplasm | O-Desmethylepigalantamine [extracellular space] <-> O-Desmethylepigalantamine [periplasm] | several | - | - | -
ODSM_GLTMN_GLCtex: O-Desmethylgalantamine Glucuronide diffusion extracellular to periplasm | O-Desmethylgalantamine Glucuronide [extracellular space] <-> O-Desmethylgalantamine Glucuronide [periplasm] | several | - | - | -
ODSM_GLTMN_GLCt2pp: Glucuronate transport in via proton symport O-Desmethylgalantamine Glucuronide, periplasmatic | proton [periplasm] + O-Desmethylgalantamine Glucuronide [periplasm] -> proton [cytosol] + O-Desmethylgalantamine Glucuronide [cytosol] | several | - | - | -
ODSM_GLTMNtepp: beta-glucuronidase reaction product export O-Desmethylgalantamine, periplasmatic | O-Desmethylgalantamine [cytosol] -> O-Desmethylgalantamine [periplasm] | several | - | - | -
ODSM_GLTMNtex: O-Desmethylgalantamine diffusion extracellular to periplasm | O-Desmethylgalantamine [extracellular space] <-> O-Desmethylgalantamine [periplasm] | several | - | - | -
OH_ETR_GLCtex: Etravarine Monohydroxylated Glucuronide (M7) diffusion extracellular to periplasm | Etravarine Monohydroxylated Glucuronide (M7) [extracellular space] <-> Etravarine Monohydroxylated Glucuronide (M7) [periplasm] | several | - | - | -
OH_ETR_GLCt2pp: Glucuronate transport in via proton symport Etravarine Monohydroxylated Glucuronide (M7), periplasmatic | proton [periplasm] + Etravarine Monohydroxylated Glucuronide (M7) [periplasm] -> proton [cytosol] + Etravarine Monohydroxylated Glucuronide (M7) [cytosol] | several | - | - | -
OH_ETRtepp: beta-glucuronidase reaction product export Etravarine Monohydroxylated (M1  M2  M3), periplasmatic | Etravarine Monohydroxylated (M1, M2, M3) [cytosol] -> Etravarine Monohydroxylated (M1, M2, M3) [periplasm] | several | - | - | -
OH_ETRtex: Etravarine Monohydroxylated (M1, M2, M3) diffusion extracellular to periplasm | Etravarine Monohydroxylated (M1, M2, M3) [extracellular space] <-> Etravarine Monohydroxylated (M1, M2, M3) [periplasm] | several | - | - | -
OH_PBL_GLCtex: Phenobarbital O-Glucuronide diffusion extracellular to periplasm | Phenobarbital O-Glucuronide [extracellular space] <-> Phenobarbital O-Glucuronide [periplasm] | several | - | - | -
OH_PBL_GLCt2pp: Glucuronate transport in via proton symport Phenobarbital O-Glucuronide, periplasmatic | proton [periplasm] + Phenobarbital O-Glucuronide [periplasm] -> proton [cytosol] + Phenobarbital O-Glucuronide [cytosol] | several | - | - | -
OH_PBLtepp: beta-glucuronidase reaction product export P-Hydroxyphenobarbital, periplasmatic | P-Hydroxyphenobarbital [cytosol] -> P-Hydroxyphenobarbital [periplasm] | several | - | - | -
OH_PBLtex: P-Hydroxyphenobarbital diffusion extracellular to periplasm | P-Hydroxyphenobarbital [extracellular space] <-> P-Hydroxyphenobarbital [periplasm] | several | - | - | -
OXAtepp: Oxalate secretion by diffusion, periplasmatic | oxalate(2-) [cytosol] -> oxalate(2-) [periplasm] | several | - | - | -
OXAtex: oxalate(2-) diffusion extracellular to periplasm | oxalate(2-) [extracellular space] <-> oxalate(2-) [periplasm] | several | - | - | -
PACtex: phenylacetate diffusion extracellular to periplasm | phenylacetate [extracellular space] <-> phenylacetate [periplasm] | several | - | - | -
PACt2rpp: phenylacetate transport in via proton symporter, periplasmatic | proton [periplasm] + phenylacetate [periplasm] <-> proton [cytosol] + phenylacetate [cytosol] | several | - | - | -
PBtex: Lead diffusion extracellular to periplasm | Lead [extracellular space] <-> Lead [periplasm] | several | - | - | -
PBtpp: Lead (Pb+2) ABC transporter, periplasmatic | ATP [cytosol] + Water [cytosol] + Lead [cytosol] -> ADP [cytosol] + proton [cytosol] + Lead [periplasm] + hydrogenphosphate [cytosol] | several | - | - | -
PCRESOLtex: p-Cresol diffusion extracellular to periplasm | p-Cresol [extracellular space] <-> p-Cresol [periplasm] | several | - | - | -
PCRESOLt2rpp: p-cresol transport via proton symport, periplasmatic | proton [periplasm] + p-Cresol [periplasm] <-> proton [cytosol] + p-Cresol [cytosol] | several | - | - | -
PHEMEtex: Protoheme diffusion extracellular to periplasm | Protoheme [extracellular space] <-> Protoheme [periplasm] | several | - | - | -
HEMEtipp: Heme transport via ABC system, periplasmatic | ATP [cytosol] + Water [cytosol] + Protoheme [periplasm] -> ADP [cytosol] + proton [cytosol] + Protoheme [cytosol] + hydrogenphosphate [cytosol] | several | - | - | -
PHE_Ltex: L-phenylalanine diffusion extracellular to periplasm | L-phenylalanine [extracellular space] <-> L-phenylalanine [periplasm] | several | - | - | -
PHEt2rpp: L-phenylalanine reversible transport via proton symport, periplasmatic | proton [periplasm] + L-phenylalanine [periplasm] <-> proton [cytosol] + L-phenylalanine [cytosol] | several | - | - | -
PHPPA_GLCtex: 3-(3-Hydroxyphenyl)Propionate Glucuronide diffusion extracellular to periplasm | 3-(3-Hydroxyphenyl)Propionate Glucuronide [extracellular space] <-> 3-(3-Hydroxyphenyl)Propionate Glucuronide [periplasm] | several | - | - | -
PHPPA_GLCt2pp: Glucuronate transport in via proton symport 3-(3-Hydroxyphenyl)Propionate Glucuronide, periplasmatic | proton [periplasm] + 3-(3-Hydroxyphenyl)Propionate Glucuronide [periplasm] -> proton [cytosol] + 3-(3-Hydroxyphenyl)Propionate Glucuronide [cytosol] | several | - | - | -
PHPPAtepp: beta-glucuronidase reaction product export 3-(3-hydroxyphenyl)propionate, periplasmatic | p-hydroxyphenylpropionic acid [cytosol] -> p-hydroxyphenylpropionic acid [periplasm] | several | - | - | -
PHPPAtex: p-hydroxyphenylpropionic acid diffusion extracellular to periplasm | p-hydroxyphenylpropionic acid [extracellular space] <-> p-hydroxyphenylpropionic acid [periplasm] | several | - | - | -
PHTN_GLCtex: Phenacetin Glucuronide diffusion extracellular to periplasm | Phenacetin Glucuronide [extracellular space] <-> Phenacetin Glucuronide [periplasm] | several | - | - | -
PHTN_GLCt2pp: Glucuronate transport in via proton symport Phenacetin Glucuronide, periplasmatic | proton [periplasm] + Phenacetin Glucuronide [periplasm] -> proton [cytosol] + Phenacetin Glucuronide [cytosol] | several | - | - | -
PIMEtex: Pimelate diffusion extracellular to periplasm | Pimelate [extracellular space] <-> Pimelate [periplasm] | several | - | - | -
PIMEtrpp: pimelate transport via diffusion, reversible, periplasmatic | Pimelate [periplasm] <-> Pimelate [cytosol] | several | - | - | -
PIabcpp: phosphate transport via ABC system, periplasmatic | ATP [cytosol] + Water [cytosol] + hydrogenphosphate [periplasm] -> ADP [cytosol] + proton [cytosol] + 2 hydrogenphosphate [cytosol] | several | - | - | -
PIt6bipp: PIt6b irreversible, periplasmatic | proton [periplasm] + hydrogenphosphate [periplasm] -> proton [cytosol] + hydrogenphosphate [cytosol] | several | - | - | -
PIt7irpp: PIt7ir, periplasmatic | 3 Sodium [periplasm] + hydrogenphosphate [periplasm] -> 3 Sodium [cytosol] + hydrogenphosphate [cytosol] | several | - | - | -
PItex: hydrogenphosphate diffusion extracellular to periplasm | hydrogenphosphate [extracellular space] <-> hydrogenphosphate [periplasm] | several | - | - | -
PNTO_Rtex: (R)-Pantothenate diffusion extracellular to periplasm | (R)-Pantothenate [extracellular space] <-> (R)-Pantothenate [periplasm] | several | - | - | -
PNTOt4pp: Pantothenate sodium symporter, periplasmatic | Sodium [periplasm] + (R)-Pantothenate [periplasm] -> Sodium [cytosol] + (R)-Pantothenate [cytosol] | several | - | - | -
PPAt2rpp: Propionate transport via proton symport reversible, periplasmatic | proton [cytosol] + Propionate [cytosol] <-> proton [periplasm] + Propionate [periplasm] | several | - | - | -
PPAtex: propionate diffusion extracellular to periplasm | Propionate [extracellular space] <-> Propionate [periplasm] | several | - | - | -
PPItepp: Diphosphate exporter, periplasmatic | Diphosphate [cytosol] -> Diphosphate [periplasm] | several | - | - | -
PPItex: Diphosphate diffusion extracellular to periplasm | Diphosphate [extracellular space] <-> Diphosphate [periplasm] | several | - | - | -
PPPNtex: Phenylpropanoate diffusion extracellular to periplasm | Phenylpropanoate [extracellular space] <-> Phenylpropanoate [periplasm] | several | - | - | -
PPPNt2rpp: 3-phenylpropionate transport via proton symport, reversible, periplasmatic | proton [periplasm] + Phenylpropanoate [periplasm] <-> proton [cytosol] + Phenylpropanoate [cytosol] | several | - | - | -
PROB_GLCtex: Probenecid Acyl Beta-D-Glucuronide diffusion extracellular to periplasm | Probenecid Acyl Beta-D-Glucuronide [extracellular space] <-> Probenecid Acyl Beta-D-Glucuronide [periplasm] | several | - | - | -
PROB_GLCt2pp: Glucuronate transport in via proton symport Probenecid Acyl Beta-D-Glucuronide, periplasmatic | proton [periplasm] + Probenecid Acyl Beta-D-Glucuronide [periplasm] -> proton [cytosol] + Probenecid Acyl Beta-D-Glucuronide [cytosol] | several | - | - | -
PROBtepp: beta-glucuronidase reaction product export Probenecid, periplasmatic | Probenecid [cytosol] -> Probenecid [periplasm] | several | - | - | -
PROBtex: Probenecid diffusion extracellular to periplasm | Probenecid [extracellular space] <-> Probenecid [periplasm] | several | - | - | -
PRONT_GLCtex: Prontosil Glucuronide diffusion extracellular to periplasm | Prontosil Glucuronide [extracellular space] <-> Prontosil Glucuronide [periplasm] | several | - | - | -
PRONT_GLCt2pp: Glucuronate transport in via proton symport Prontosil Glucuronide, periplasmatic | proton [periplasm] + Prontosil Glucuronide [periplasm] -> proton [cytosol] + Prontosil Glucuronide [cytosol] | several | - | - | -
PRONTtepp: beta-glucuronidase reaction product export Prontosil, periplasmatic | Prontosil [cytosol] -> Prontosil [periplasm] | several | - | - | -
PRONTtex: Prontosil diffusion extracellular to periplasm | Prontosil [extracellular space] <-> Prontosil [periplasm] | several | - | - | -
PROPL_GLCtex: Propranolol Glucuronide diffusion extracellular to periplasm | Propranolol Glucuronide [extracellular space] <-> Propranolol Glucuronide [periplasm] | several | - | - | -
PROPL_GLCt2pp: Glucuronate transport in via proton symport Propranolol Glucuronide, periplasmatic | proton [periplasm] + Propranolol Glucuronide [periplasm] -> proton [cytosol] + Propranolol Glucuronide [cytosol] | several | - | - | -
PROPLtepp: beta-glucuronidase reaction product export Propranolol, periplasmatic | Propranolol [cytosol] -> Propranolol [periplasm] | several | - | - | -
PROPLtex: Propranolol diffusion extracellular to periplasm | Propranolol [extracellular space] <-> Propranolol [periplasm] | several | - | - | -
PRO_Ltex: L-proline diffusion extracellular to periplasm | L-proline [extracellular space] <-> L-proline [periplasm] | several | - | - | -
PROPAT4tepp: Transport of Proline via Pat4, periplasmatic | L-proline [periplasm] <-> L-proline [cytosol] | several | - | - | -
PROabcpp: L-proline transport via ABC system, periplasmatic | ATP [cytosol] + Water [cytosol] + L-proline [periplasm] -> ADP [cytosol] + proton [cytosol] + hydrogenphosphate [cytosol] + L-proline [cytosol] | several | - | - | -
PROt2pp: L proline transport in via proton symport, periplasmatic | proton [periplasm] + L-proline [periplasm] -> proton [cytosol] + L-proline [cytosol] | several | - | - | -
PROt4pp: Na+/Proline-L Symporter, periplasmatic | Sodium [periplasm] + L-proline [periplasm] -> Sodium [cytosol] + L-proline [cytosol] | several | - | - | -
PRX_MII_GLCtex: Paroxetine Mii Glucuronide diffusion extracellular to periplasm | Paroxetine Mii Glucuronide [extracellular space] <-> Paroxetine Mii Glucuronide [periplasm] | several | - | - | -
PRX_MII_GLCt2pp: Glucuronate transport in via proton symport Paroxetine Mii Glucuronide, periplasmatic | proton [periplasm] + Paroxetine Mii Glucuronide [periplasm] -> proton [cytosol] + Paroxetine Mii Glucuronide [cytosol] | several | - | - | -
PRX_MIItepp: beta-glucuronidase reaction product export Paroxetine Mii, periplasmatic | Paroxetine Mii [cytosol] -> Paroxetine Mii [periplasm] | several | - | - | -
PRX_MIItex: Paroxetine Mii diffusion extracellular to periplasm | Paroxetine Mii [extracellular space] <-> Paroxetine Mii [periplasm] | several | - | - | -
PRX_MI_GLCtex: Paroxetine Mi Glucuronide diffusion extracellular to periplasm | Paroxetine Mi Glucuronide [extracellular space] <-> Paroxetine Mi Glucuronide [periplasm] | several | - | - | -
PRX_MI_GLCt2pp: Glucuronate transport in via proton symport Paroxetine Mi Glucuronide, periplasmatic | proton [periplasm] + Paroxetine Mi Glucuronide [periplasm] -> proton [cytosol] + Paroxetine Mi Glucuronide [cytosol] | several | - | - | -
PRX_MItepp: beta-glucuronidase reaction product export Paroxetine Mi, periplasmatic | Paroxetine Mi [cytosol] -> Paroxetine Mi [periplasm] | several | - | - | -
PRX_MItex: Paroxetine Mi diffusion extracellular to periplasm | Paroxetine Mi [extracellular space] <-> Paroxetine Mi [periplasm] | several | - | - | -
PTVSTGLUCtex: pitavastatin-glucuronide diffusion extracellular to periplasm | pitavastatin-glucuronide [extracellular space] <-> pitavastatin-glucuronide [periplasm] | several | - | - | -
PTVSTGLUCt2pp: Glucuronate transport in via proton symport pitavastatin-glucuronide, periplasmatic | proton [periplasm] + pitavastatin-glucuronide [periplasm] -> proton [cytosol] + pitavastatin-glucuronide [cytosol] | several | - | - | -
PTVSTtepp: beta-glucuronidase reaction product export pitavastatin, periplasmatic | pitavastatin [cytosol] -> pitavastatin [periplasm] | several | - | - | -
PTVSTtex: pitavastatin diffusion extracellular to periplasm | pitavastatin [extracellular space] <-> pitavastatin [periplasm] | several | - | - | -
PVSGLUCtex: pravastatin glucuronide diffusion extracellular to periplasm | pravastatin glucuronide [extracellular space] <-> pravastatin glucuronide [periplasm] | several | - | - | -
PVSGLUCt2pp: Glucuronate transport in via proton symport pravastatin glucuronide, periplasmatic | proton [periplasm] + pravastatin glucuronide [periplasm] -> proton [cytosol] + pravastatin glucuronide [cytosol] | several | - | - | -
PVStepp: beta-glucuronidase reaction product export pravastatin, periplasmatic | pravastatin [cytosol] -> pravastatin [periplasm] | several | - | - | -
PVStex: pravastatin diffusion extracellular to periplasm | pravastatin [extracellular space] <-> pravastatin [periplasm] | several | - | - | -
PYDAMtex: Pyridoxamine diffusion extracellular to periplasm | Pyridoxamine [extracellular space] <-> Pyridoxamine [periplasm] | several | - | - | -
PYDAMabcpp: Pyridoxamine transport via ECF transporter, periplasmatic | ATP [cytosol] + Water [cytosol] + Pyridoxamine [periplasm] -> ADP [cytosol] + proton [cytosol] + hydrogenphosphate [cytosol] + Pyridoxamine [cytosol] | several | - | - | -
PYDXNtex: Pyridoxine diffusion extracellular to periplasm | Pyridoxine [extracellular space] <-> Pyridoxine [periplasm] | several | - | - | -
PYDXNabcpp: Pyridoxine transport via ECF transporter, periplasmatic | ATP [cytosol] + Water [cytosol] + Pyridoxine [periplasm] -> ADP [cytosol] + proton [cytosol] + hydrogenphosphate [cytosol] + Pyridoxine [cytosol] | several | - | - | -
PYDXtex: Pyridoxal diffusion extracellular to periplasm | Pyridoxal [extracellular space] <-> Pyridoxal [periplasm] | several | - | - | -
PYDXabcpp: Pyridoxal transport via ECF transporter, periplasmatic | ATP [cytosol] + Water [cytosol] + Pyridoxal [periplasm] -> ADP [cytosol] + proton [cytosol] + hydrogenphosphate [cytosol] + Pyridoxal [cytosol] | several | - | - | -
R406_GLCtex: Lactam N-Glucuronide Of R406 diffusion extracellular to periplasm | Lactam N-Glucuronide Of R406 [extracellular space] <-> Lactam N-Glucuronide Of R406 [periplasm] | several | - | - | -
R406_GLCt2pp: Glucuronate transport in via proton symport Lactam N-Glucuronide Of R406, periplasmatic | proton [periplasm] + Lactam N-Glucuronide Of R406 [periplasm] -> proton [cytosol] + Lactam N-Glucuronide Of R406 [cytosol] | several | - | - | -
R406tepp: beta-glucuronidase reaction product export R406, periplasmatic | R406 [cytosol] -> R406 [periplasm] | several | - | - | -
R406tex: R406 diffusion extracellular to periplasm | R406 [extracellular space] <-> R406 [periplasm] | several | - | - | -
R529_GLCtex: Glucuronide R529 diffusion extracellular to periplasm | Glucuronide R529 [extracellular space] <-> Glucuronide R529 [periplasm] | several | - | - | -
R529_GLCt2pp: Glucuronate transport in via proton symport Glucuronide R529, periplasmatic | proton [periplasm] + Glucuronide R529 [periplasm] -> proton [cytosol] + Glucuronide R529 [cytosol] | several | - | - | -
R529tepp: beta-glucuronidase reaction product export R529, periplasmatic | R529 [cytosol] -> R529 [periplasm] | several | - | - | -
R529tex: R529 diffusion extracellular to periplasm | R529 [extracellular space] <-> R529 [periplasm] | several | - | - | -
R788tex: R788 (Fostamatinib) diffusion extracellular to periplasm | R788 (Fostamatinib) [extracellular space] <-> R788 (Fostamatinib) [periplasm] | several | - | - | -
REGFNB_GLCtex: regorafenib-N-?î?Ö-glucuronide diffusion extracellular to periplasm | regorafenib-N-ß-glucuronide [extracellular space] <-> regorafenib-N-ß-glucuronide [periplasm] | several | - | - | -
REGFNB_GLCt2pp: Glucuronate transport in via proton symport regorafenib-glucuronide, periplasmatic | proton [periplasm] + regorafenib-N-ß-glucuronide [periplasm] -> proton [cytosol] + regorafenib-N-ß-glucuronide [cytosol] | several | - | - | -
REGFNBtepp: beta-glucuronidase reaction product export regorafenib, periplasmatic | Regorafenib [cytosol] -> Regorafenib [periplasm] | several | - | - | -
REGFNBtex: Regorafenib diffusion extracellular to periplasm | Regorafenib [extracellular space] <-> Regorafenib [periplasm] | several | - | - | -
REP_GLCtex: Repaglinide Acyl-Beta-D-Glucuronide diffusion extracellular to periplasm | Repaglinide Acyl-Beta-D-Glucuronide [extracellular space] <-> Repaglinide Acyl-Beta-D-Glucuronide [periplasm] | several | - | - | -
REP_GLCt2pp: Glucuronate transport in via proton symport Repaglinide Acyl-Beta-D-Glucuronide, periplasmatic | proton [periplasm] + Repaglinide Acyl-Beta-D-Glucuronide [periplasm] -> proton [cytosol] + Repaglinide Acyl-Beta-D-Glucuronide [cytosol] | several | - | - | -
REPtepp: beta-glucuronidase reaction product export Repaglinide, periplasmatic | Repaglinide [cytosol] -> Repaglinide [periplasm] | several | - | - | -
REPtex: Repaglinide diffusion extracellular to periplasm | Repaglinide [extracellular space] <-> Repaglinide [periplasm] | several | - | - | -
RIBFLVtex: Riboflavin diffusion extracellular to periplasm | Riboflavin [extracellular space] <-> Riboflavin [periplasm] | several | - | - | -
RIBFLVt2rpp: riboflavin transport in via proton symport reversible, periplasmatic | proton [periplasm] + Riboflavin [periplasm] <-> proton [cytosol] + Riboflavin [cytosol] | several | - | - | -
RIB_Dtex: D-ribose diffusion extracellular to periplasm | D-ribose [extracellular space] <-> D-ribose [periplasm] | several | - | - | -
RIBabcpp: D-ribose transport via ABC system, periplasmatic | ATP [cytosol] + Water [cytosol] + D-ribose [periplasm] -> ADP [cytosol] + proton [cytosol] + hydrogenphosphate [cytosol] + D-ribose [cytosol] | several | 3.6.3.17 | - | -
RIBABCtepp: D-ribose transport out via ABC system, periplasmatic | ATP [cytosol] + Water [cytosol] + D-ribose [cytosol] -> ADP [cytosol] + proton [cytosol] + hydrogenphosphate [cytosol] + D-ribose [periplasm] | several | - | - | -
RMNtex: L-Rhamnose diffusion extracellular to periplasm | L-Rhamnose [extracellular space] <-> L-Rhamnose [periplasm] | several | - | - | -
RMNt2pp: L-rhamnose transport via proton symport, periplasmatic | proton [periplasm] + L-Rhamnose [periplasm] <-> proton [cytosol] + L-Rhamnose [cytosol] | several | - | - | -
RPN_104557_CB_GLCtex: SKF 104557 Carbamyl Glucuronide diffusion extracellular to periplasm | SKF 104557 Carbamyl Glucuronide [extracellular space] <-> SKF 104557 Carbamyl Glucuronide [periplasm] | several | - | - | -
RPN_104557_CB_GLCt2pp: Glucuronate transport in via proton symport SKF 104557 Carbamyl Glucuronide, periplasmatic | proton [periplasm] + SKF 104557 Carbamyl Glucuronide [periplasm] -> proton [cytosol] + SKF 104557 Carbamyl Glucuronide [cytosol] | several | - | - | -
RPN_104557tepp: beta-glucuronidase reaction product export SKF 104557  (N-Despropyl Ropinirole), periplasmatic | SKF 104557 (N-Despropyl Ropinirole) [cytosol] -> SKF 104557 (N-Despropyl Ropinirole) [periplasm] | several | - | - | -
RPN_104557tex: SKF 104557  (N-Despropyl Ropinirole) diffusion extracellular to periplasm | SKF 104557 (N-Despropyl Ropinirole) [extracellular space] <-> SKF 104557 (N-Despropyl Ropinirole) [periplasm] | several | - | - | -
RPN_96990_GLCtex: SKF 96990 Glucuronide diffusion extracellular to periplasm | SKF 96990 Glucuronide [extracellular space] <-> SKF 96990 Glucuronide [periplasm] | several | - | - | -
RPN_96990_GLCt2pp: Glucuronate transport in via proton symport SKF 96990 Glucuronide, periplasmatic | proton [periplasm] + SKF 96990 Glucuronide [periplasm] -> proton [cytosol] + SKF 96990 Glucuronide [cytosol] | several | - | - | -
RPN_96990tepp: beta-glucuronidase reaction product export SKF 96990, periplasmatic | SKF 96990 [cytosol] -> SKF 96990 [periplasm] | several | - | - | -
RPN_96990tex: SKF 96990 diffusion extracellular to periplasm | SKF 96990 [extracellular space] <-> SKF 96990 [periplasm] | several | - | - | -
RPN_OH_GLCtex: SKF 89124 Glucuronide diffusion extracellular to periplasm | SKF 89124 Glucuronide [extracellular space] <-> SKF 89124 Glucuronide [periplasm] | several | - | - | -
RPN_OH_GLCt2pp: Glucuronate transport in via proton symport SKF 89124 Glucuronide, periplasmatic | proton [periplasm] + SKF 89124 Glucuronide [periplasm] -> proton [cytosol] + SKF 89124 Glucuronide [cytosol] | several | - | - | -
RPN_OHtepp: beta-glucuronidase reaction product export Hydroxy Ropinirole, periplasmatic | Hydroxy Ropinirole [cytosol] -> Hydroxy Ropinirole [periplasm] | several | - | - | -
RPN_OHtex: Hydroxy Ropinirole diffusion extracellular to periplasm | Hydroxy Ropinirole [extracellular space] <-> Hydroxy Ropinirole [periplasm] | several | - | - | -
RSVGLUCtex: rosuvastatin-glucuronide diffusion extracellular to periplasm | rosuvastatin-glucuronide [extracellular space] <-> rosuvastatin-glucuronide [periplasm] | several | - | - | -
RSVGLUCt2pp: Glucuronate transport in via proton symport rosuvastatin-glucuronide, periplasmatic | proton [periplasm] + rosuvastatin-glucuronide [periplasm] -> proton [cytosol] + rosuvastatin-glucuronide [cytosol] | several | - | - | -
RSVtepp: beta-glucuronidase reaction product export rosuvastatin, periplasmatic | rosuvastatin [cytosol] -> rosuvastatin [periplasm] | several | - | - | -
RSVtex: rosuvastatin diffusion extracellular to periplasm | rosuvastatin [extracellular space] <-> rosuvastatin [periplasm] | several | - | - | -
R_6OH_WARF_GLCtex: R-6-Hydroxywarfarin Glucuronate diffusion extracellular to periplasm | R-6-Hydroxywarfarin Glucuronate [extracellular space] <-> R-6-Hydroxywarfarin Glucuronate [periplasm] | several | - | - | -
R_6OH_WARF_GLCt2pp: Glucuronate transport in via proton symport R-6-Hydroxywarfarin Glucuronate, periplasmatic | R-6-Hydroxywarfarin Glucuronate [periplasm] + proton [periplasm] -> R-6-Hydroxywarfarin Glucuronate [cytosol] + proton [cytosol] | several | - | - | -
R_6OH_WARFtepp: beta-glucuronidase reaction product export R-6-Hydroxywarfarin, periplasmatic | R-6-Hydroxywarfarin [cytosol] -> R-6-Hydroxywarfarin [periplasm] | several | - | - | -
R_6OH_WARFtex: R-6-Hydroxywarfarin diffusion extracellular to periplasm | R-6-Hydroxywarfarin [extracellular space] <-> R-6-Hydroxywarfarin [periplasm] | several | - | - | -
R_7OH_WARF_GLCtex: R-7-Hydroxy Warfarin Glucuronate diffusion extracellular to periplasm | R-7-Hydroxy Warfarin Glucuronate [extracellular space] <-> R-7-Hydroxy Warfarin Glucuronate [periplasm] | several | - | - | -
R_7OH_WARF_GLCt2pp: Glucuronate transport in via proton symport R-7-Hydroxy Warfarin Glucuronate, periplasmatic | R-7-Hydroxy Warfarin Glucuronate [periplasm] + proton [periplasm] -> R-7-Hydroxy Warfarin Glucuronate [cytosol] + proton [cytosol] | several | - | - | -
R_7OH_WARFtepp: beta-glucuronidase reaction product export R-7-Hydroxywarfarin, periplasmatic | R-7-Hydroxywarfarin [cytosol] -> R-7-Hydroxywarfarin [periplasm] | several | - | - | -
R_7OH_WARFtex: R-7-Hydroxywarfarin diffusion extracellular to periplasm | R-7-Hydroxywarfarin [extracellular space] <-> R-7-Hydroxywarfarin [periplasm] | several | - | - | -
R_8OH_WARF_GLCtex: R-8-Hydroxywarfarin Glucuronate diffusion extracellular to periplasm | R-8-Hydroxywarfarin Glucuronate [extracellular space] <-> R-8-Hydroxywarfarin Glucuronate [periplasm] | several | - | - | -
R_8OH_WARF_GLCt2pp: Glucuronate transport in via proton symport R-8-Hydroxywarfarin Glucuronate, periplasmatic | R-8-Hydroxywarfarin Glucuronate [periplasm] + proton [periplasm] -> R-8-Hydroxywarfarin Glucuronate [cytosol] + proton [cytosol] | several | - | - | -
R_8OH_WARFtepp: beta-glucuronidase reaction product export R-8-Hydroxywarfarin, periplasmatic | R-8-Hydroxywarfarin [cytosol] -> R-8-Hydroxywarfarin [periplasm] | several | - | - | -
R_8OH_WARFtex: R-8-Hydroxywarfarin diffusion extracellular to periplasm | R-8-Hydroxywarfarin [extracellular space] <-> R-8-Hydroxywarfarin [periplasm] | several | - | - | -
SALCNtex: Salicin diffusion extracellular to periplasm | Salicin [extracellular space] <-> Salicin [periplasm] | several | - | - | -
SALCptspp: salicin transport via PEP:Pyr PTS, periplasmatic | Phosphoenolpyruvate [cytosol] + Salicin [periplasm] -> Pyruvate [cytosol] + Salicin 6-phosphate [cytosol] | several | - | - | -
SBT_Dtex: D-glucitol diffusion extracellular to periplasm | D-glucitol [extracellular space] <-> D-glucitol [periplasm] | several | - | - | -
SBTptspp: D sorbitol transport via PEPPyr PTS, periplasmatic | Phosphoenolpyruvate [cytosol] + D-glucitol [periplasm] -> Pyruvate [cytosol] + D-Sorbitol 6-phosphate [cytosol] | several | - | - | -
SB_611855tepp: beta-glucuronidase reaction product export Sb-611855 (Intermediate Of M3), periplasmatic | Sb-611855 (Intermediate Of M3) [cytosol] -> Sb-611855 (Intermediate Of M3) [periplasm] | several | - | - | -
SB_611855tex: Sb-611855 (Intermediate Of M3) diffusion extracellular to periplasm | Sb-611855 (Intermediate Of M3) [extracellular space] <-> Sb-611855 (Intermediate Of M3) [periplasm] | several | - | - | -
SB_Ytepp: beta-glucuronidase reaction product export Sb_Y (Intermediate Of M4), periplasmatic | Sb_Y (Intermediate Of M4) [cytosol] -> Sb_Y (Intermediate Of M4) [periplasm] | several | - | - | -
SB_Ytex: Sb_Y (Intermediate Of M4) diffusion extracellular to periplasm | Sb_Y (Intermediate Of M4) [extracellular space] <-> Sb_Y (Intermediate Of M4) [periplasm] | several | - | - | -
SCH_488128tex: SCH 488128 diffusion extracellular to periplasm | SCH 488128 [extracellular space] <-> SCH 488128 [periplasm] | several | - | - | -
SCH_488128t2pp: Glucuronate transport in via proton symport SCH 488128, periplasmatic | proton [periplasm] + SCH 488128 [periplasm] -> proton [cytosol] + SCH 488128 [cytosol] | several | - | - | -